264636.0 (lanl/friendlyNets): Arginine and proline metabolism
Organism: Acholeplasma hippikon
10 reactions and 6 genes.
The model file names no subsystems; reactions are grouped by the subsystem or pathway that their identifiers have in BiGG, VMH, KEGG or MetaCyc, so a group may be only a fragment of its pathway.

1. Acetyl-CoA:L-glutamate N-acetyltransferase (rxn00192_c0), EC 2.3.1.1
   Acetyl-CoA + L-Glutamate -> CoA + N-Acetyl-L-glutamate + H+  (cytosol)
   Genes: VEU82513.1

2. L-arginine carboxy-lyase (agmatine-forming) (rxn00405_c0), EC 4.1.1.19
   L-Arginine + H+ -> Agmatine + CO2  (cytosol)
   Genes: VEU83111.1

3. Agmatine amidinohydrolase (rxn00858_c0), EC 3.5.3.11
   H2O + Agmatine -> Urea + Putrescine  (cytosol)
   Genes: VEU83112.1

4. L-Proline:NADP+ 5-oxidoreductase (rxn00931_c0), EC 1.5.1.2
   NADP + L-Proline <-> 1-Pyrroline-5-carboxylate + NADPH + 2 H+  (cytosol)
   Genes: VEU82318.1

5. L-Proline:NAD+ 5-oxidoreductase (rxn00929_c0), EC 1.5.1.2
   NAD + L-Proline <-> NADH + 2 H+ + 1-Pyrroline-5-carboxylate  (cytosol)
   Genes: VEU82318.1

6. N2-Acetyl-L-ornithine amidohydrolase (rxn00469_c0), EC 3.5.1.14, 3.5.1.16
   N-Acetylornithine + H2O <-> Ornithine + Acetate  (cytosol)
   Genes: VEU82375.1

7. N-acetyl-L-citrulline amidohydrolase (rxn15972_c0), EC 3.5.1.16
   N-Acetyl-L-citrulline + H2O <-> Citrulline + Acetate  (cytosol)
   Genes: VEU82375.1

8. 4-Aminobutyraldehyde:NAD+ oxidoreductase (rxn01459_c0), EC 1.2.1.3
   4-Aminobutanal + H2O + NADP -> GABA + NADPH + 2 H+  (cytosol)
   Genes: VEU82151.1

9. 4-aminobutanal:NAD+ 1-oxidoreductase (rxn01851_c0), EC 1.2.1.-, 1.2.1.19, 1.2.1.3
   H2O + NAD + 4-Aminobutanal -> NADH + 2 H+ + GABA  (cytosol)
   Genes: VEU82151.1

10. L-glutamate 5-semialdehyde dehydratase (spontaneous) (rxn02374_c0)
   L-Glutamate5-semialdehyde -> H2O + H+ + 1-Pyrroline-5-carboxylate  (cytosol)